One subsystem of Gut microbiome atlas model msp_0059, a genome-scale metabolic model of Barnesiella intestinihominis (metagenomic species pangenome msp_0059): 11 reactions.
The model file names no subsystems; reactions are grouped by the subsystem or pathway that their identifiers have in BiGG, VMH, KEGG or MetaCyc, so a group may be only a fragment of its pathway.

1. 5'-deoxy-5-fluorocytidine aminohydrolase, EC 3.5.4.5
   NH3 + Doxifluridine => H2O + H+ + 5'-Deoxy-5-fluorocytidine  (cytosol)

2. 5-fluorouridine:phosphate alpha-D-ribosyltransferase, EC 2.4.2.3
   Ribose 1-phosphate + 5-FU <=> Phosphate + H+ + 5-Fluorouridine  (cytosol)

3. ATP:5-fluorouridine 5'-phosphotransferase, EC 2.7.1.48
   ATP + 5-Fluorouridine <=> ADP + 5-Fluorouridine monophosphate  (cytosol)

4. 5-fluorouridine monophosphate:diphosphate, EC 2.4.2.10
   PRPP + 5-FU => PPi + 5-Fluorouridine monophosphate  (cytosol)

5. ATP:5-fluorodeoxyuridine 5'-phosphotransferase, EC 2.7.1.21
   ATP + Floxuridine => ADP + 5-Fluorodeoxyuridine monophosphate  (cytosol)

6. 6-thioinosine 5'-monophosphate:diphosphate, EC 2.4.2.8
   PRPP + Mercaptopurine <=> PPi + 6-Thioinosine 5'-monophosphate  (cytosol)

7. 6-thioinosine 5'-monophosphate:NAD+ oxidoreductase, EC 1.1.1.205
   H2O + NAD + 6-Thioinosine 5'-monophosphate <=> NADH + H+ + 6-Thioxanthine 5'-monophosphate  (cytosol)

8. 6-methylthiopurine 5'-monophosphate ribonucleotide:diphosphate, EC 2.4.2.8
   PRPP + 6-Methylmercaptopurine => PPi + 6-Methylthioinosine-5'-monophosphate  (cytosol)

9. 6-thioguanosine monophosphate:diphosphate, EC 2.4.2.8
   PRPP + Thioguanine <=> PPi + 6-Thioguanosine monophosphate  (cytosol)

10. 6-thioxanthine 5'-monophosphate:L-glutamine amido-ligase, EC 6.3.5.2
   PPi + AMP + L-Glutamate + H+ + 6-Thioguanosine monophosphate => H2O + ATP + L-Glutamine + 6-Thioxanthine 5'-monophosphate  (cytosol)

11. SN38 glucuronide glucuronosohydrolase, EC 3.2.1.31
   H2O + SN-38G => Glucuronate + SN-38  (cytosol)

Subsystem: Drug metabolism - other enzymes